Peroxisome - Psychrobacter sp. SC65A.3
KEGG pathway psye04146
Organism: Psychrobacter sp. SC65A.3 (Prokaryotes > Bacteria > other Gammaproteobacteria > Psychrobacter)
Projected from a reference pathway through KEGG orthologs, so not all of it need apply to this organism.
Only part of this genome's gene assignments is listed here.
Class: Cellular Processes > Transport and catabolism

Peroxisomes are essential organelles that play a key role in redox signalling and lipid homeostasis. They contribute to many crucial metabolic processes such as fatty acid oxidation, biosynthesis of ether lipids and free radical detoxification. The biogenesis of peroxisomes starts with the early peroxins PEX3, PEX16 and PEX19 and proceeds via several steps. The import of membrane proteins into peroxisomes needs PEX19 for recognition, targeting and insertion via docking at PEX3. Matrix proteins in the cytosol are recognized by peroxisomal targeting signals (PTS) and transported to the docking complex at the peroxisomal membrane. Peroxisomes' deficiencies lead to severe and often fatal inherited peroxisomal disorders (PD). PDs are usually classified in two groups. The first group is disorders of peroxisome biogenesis which include Zellweger syndrome, and the second group is single peroxisomal enzyme deficiencies.

Genes:
- icd (SC65A3_02235): isocitrate dehydrogenase [K00031; EC 1.1.1.42]
- katA (SC65A3_00526): catalase [K03781; EC 1.11.1.6]
